Nitrogen cycle - Campylobacter jejuni subsp. jejuni IA3902
KEGG pathway cji01310
Organism: Campylobacter jejuni subsp. jejuni IA3902 (Prokaryotes > Bacteria > Campylobacterota > Campylobacter)
Derived from the reference map by orthology, which does not show that the pathway is active here.
Class: Pathway map

## Dissimilatory nitrate reduction, nitrate => ammonia (module M00530, complete in this genome)
Step 1: Nitrate => Nitrite. Nitrite + Acceptor + H2O <=> Nitrate + Reduced acceptor (R00798, EC 1.7.99.-). Catalysed by nitrate reductase (cytochrome): napA (CJSA_0736); nitrate reductase (cytochrome), electron transfer subunit: napB (CJSA_0739). Alternatively: 2 Ferrocytochrome + Nitrate <=> 2 Ferricytochrome + Nitrite + H2O (R03071, EC 1.9.6.1). Catalysed by nitrate reductase (cytochrome): napA.
Step 2: Nitrite => Ammonia. Ammonia + 2 H2O + 6 Ferricytochrome c <=> Nitrite + 6 Ferrocytochrome c + 6 H+ (R05712, EC 1.7.2.2). Catalysed by nitrite reductase (cytochrome c-552): nrfA (CJSA_1292); cytochrome c nitrite reductase small subunit: nrfH (CJSA_1293).

## Modules complete in this genome
- Dissimilatory nitrate reduction, nitrate => ammonia (M00530)
